# Cardiolipin Biosynthesis CL(12:0/14:0/18:1(9Z)/26:1(11Z)) (SMP0005501, PW006299)

Organism: Saccharomyces cerevisiae
Category: Metabolite Pathway / Metabolic

## Summary
The biosynthesis of cardiolipin (CL) begins in the endoplasmic reticulum. Glycerone phosphate interacts with an NADPH resulting in the release of NADP and glycerol 3-phosphate. Glycerol 3-phosphate reacts with glycerol-3-phosphate O-acyltransferase resulting in the release of 1-acyl-sn-glycerol 3-phosphate (lysophosphatidic acid or LysoPA). The resulting compound reacts with an acyl-CoA via lysophosphatidate acyltransferase, resulting in the release of a phosphatidic acid (PA or 1,2-diacyl-sn-glycerol 3-phosphate). Phosphatidic acid is transported to the mitochondrial outer membrane. Once in, it gets transported into the mitochondrial inner membrane. The phosphatidic acid reacts with cytidine triphosphate through a phosphatidate cytidyltransferase resulting in the release of a CDP-diacylglycerol (CDP-DG). The resulting compound reacts with a glycerol 3-phosphate through a CDP-diacylglycerol-glycerol-3-phosphate 3-phosphatidyltransferase resulting in the release of cytidine monophosphate and phosphatidylglycerophosphate (PGP). PGP reacts with phosphatidylglycerophosphatase GEP4 resulting in the release of phosphatidylglycerol (PG). PG reacts with a CDP-DG through a cardiolipin synthase resulting in the release of CL and cytidine monophosphate. Cardiolipin remodelling begins with the removal of an acyl chain to form 1-monolysocardiolipin (1-MLCL) via the lipase Cld1p. This is followed by the enzyme Taz1p transferring an acyl chain from a phospholipid (e.g. phosphatidylcholine) to reform cardiolipin.

## Reactions
1. Hydrogen Ion + Glycerone phosphate + NADPH => NADP + Glycerol 3-phosphate
2. (2E)-Hexadecenoyl-CoA + Glycerol 3-phosphate => Coenzyme A + 1-palmitoylglycerol 3-phosphate; catalyst: Glycerol-3-phosphate O-acyltransferase (GPT2, SCT1)
3. Palmityl-CoA + 1-palmitoylglycerol 3-phosphate => Coenzyme A + PA(12:0/14:0); catalyst: oleoyl-CoA: lysophosphatidate acyltransferase (LOA1, ALE1, TGL4, SLC1, TGL5)
4. Transport: PA(12:0/14:0) [Mitochondrial Outer Membrane] => PA(12:0/14:0) [Inner Membrane]; transporter: Ups1/Mdm35p heterodimer (UPS1, MDM35)
5. Transport: PA(12:0/14:0) [Endoplasmic Reticulum] => PA(12:0/14:0) [Mitochondrial Outer Membrane]; transporter: ERMES COMPLEX (MMM1, MDM12, MDM10, MDM34)
6. Cytidine triphosphate + Hydrogen Ion + PA(12:0/14:0) => CDP-DG(12:0/14:0) + Pyrophosphate; catalyst: Phosphatidate cytidylyltransferase (CDS1, TAM41); EC 2.7.7.41
7. CDP-DG(12:0/14:0) + Glycerol 3-phosphate => Cytidine monophosphate + PGP(16:0/16:0) + Hydrogen Ion; catalyst: CDP-diacylglycerol--glycerol-3-phosphate 3-phosphatidyltransferase (PGS1); EC 2.7.8.5
8. Water + PGP(16:0/16:0) => PG(16:0/16:0) + Phosphate; catalyst: Phosphatidylglycerophosphatase GEP4, mitochondrial (GEP4); EC 3.1.3.27
9. CDP-DG(18:1(9Z)/26:1(11Z)) + PG(16:0/16:0) => Cytidine monophosphate + Hydrogen Ion + CL(12:0/14:0/18:1(9Z)/26:1(11Z)); catalyst: Cardiolipin synthase (CMP-forming) (CRD1); EC 2.7.8.41
10. CL(12:0/14:0/18:1(9Z)/26:1(11Z)) => CL(12:0/14:0/18:1(9Z)/26:1(11Z)) (the change is not specified)
11. CL(12:0/14:0/18:1(9Z)/26:1(11Z)) => 1-MLCL(0:0/12:0/14:0/18:1(9Z)); catalyst: lipase Cldp1 (CENPK1137D_3078)
12. 1-MLCL(0:0/12:0/14:0/18:1(9Z)) => 2-MLCL(12:0/14:0/18:1(9Z)/0:0)
13. 2-MLCL(12:0/14:0/18:1(9Z)/0:0) => 2-MLCL(12:0/14:0/18:1(9Z)/0:0) (the change is not specified)
14. 2-MLCL(12:0/14:0/18:1(9Z)/0:0) => CL(12:0/14:0/18:1(9Z)/26:1(11Z)); catalyst: transacylase Taz1p (CENPK1137D_1833)

## Proteins
Glycerol-3-phosphate O-acyltransferase 2 (GPT2, P36148); Glycerol-3-phosphate O-acyltransferase 1 (SCT1, P32784); acyl-CoA:lyso-phospholipid acyltransferase (ALE1, Q08548); Probable 1-acyl-sn-glycerol-3-phosphate acyltransferase (SLC1, P33333); Lipase 4 (TGL4, P36165); Lysophosphatidic acid:oleoyl-CoA acyltransferase 1 (LOA1, Q06508); Lipase 5 (TGL5, Q12043); CDP-diacylglycerol--glycerol-3-phosphate 3-phosphatidyltransferase (PGS1, P25578); Phosphatidate cytidylyltransferase, mitochondrial (TAM41, P53230); Phosphatidylglycerophosphatase GEP4, mitochondrial (GEP4, P38812); Protein UPS1, mitochondrial (UPS1, Q05776); Mitochondrial distribution and morphology protein 34 (MDM34, P53083); Phosphatidate cytidylyltransferase (CDS1, P38221); Mitochondrial distribution and morphology protein 35 (MDM35, O60200); Maintenance of mitochondrial morphology protein 1 (MMM1, P41800); Mitochondrial distribution and morphology protein 10 (MDM10, P18409); Mitochondrial distribution and morphology protein 12 (MDM12, Q92328); Cardiolipin synthase (CMP-forming) (CRD1, Q07560); lipase Cldp1 (CENPK1137D_3078, N1P9W4); transacylase Taz1p (CENPK1137D_1833, N1NWI7)

## Metabolites
(2E)-Hexadecenoyl-CoA; 1-MLCL(0:0/12:0/14:0/18:1(9Z)); 1-palmitoylglycerol 3-phosphate; 2-MLCL(12:0/14:0/18:1(9Z)/0:0); CDP-DG(12:0/14:0); CDP-DG(18:1(9Z)/26:1(11Z)); CL(12:0/14:0/18:1(9Z)/26:1(11Z)); Coenzyme A; Cytidine monophosphate; Cytidine triphosphate; Glycerol 3-phosphate; Glycerone phosphate; Hydrogen Ion; NADP; NADPH; PA(12:0/14:0); PG(16:0/16:0); PGP(16:0/16:0); Palmityl-CoA; Phosphate; Pyrophosphate; Water

## References
PMID 8196651, PMID 7961476, PMID 15210723, PMID 7476212, PMID 8789261, PMID 9169874, PMID 11544256, PMID 8196765, PMID 24374639, PMID 7608137, PMID 1332308, PMID 8972579, PMID 8203164